Organism: Rattus norvegicus
Category: Metabolic

Description:
A triglyceride (TG, triacylglycerol, TAG, or triacylglyceride) is an ester derived from glycerol and three fatty acids. Triglycerides are the main constituents of body fat in humans and other animals, as well as vegetable fat. They are also present in the blood to enable the bidirectional transference of adipose fat and blood glucose from the liver, and are a major component of human skin oils (Wikipedia). De novo biosynthesis of triglycerides is also known as the phosphatidic acid pathway, and it is mainly associated with the liver and adipose tissue. All membrane-localized enzymes are coloured dark green in the image. First, dihydroxyacetone phosphate (or glycerone phosphate) from glycolysis is used by the cytosolic enzyme glycerol-3-phosphate dehydrogenase [NAD(+)] to synthesize sn-glycerol 3-phosphate. Second, the mitochondrial outer membrane enzyme glycerol-3-phosphate acyltransferase esterifies an acyl-group to the sn-1 position of sn-glycerol 3-phosphate to form 1-acyl-sn-glycerol 3-phosphate (lysophosphatidic acid or LPA). The next three steps are localized to the endoplasmic reticulum membrane. The enzyme 1-acyl-sn-glycerol-3-phosphate acyltransferase converts LPA into phosphatidic acid (1,2-diacyl-sn-glycerol 3-phosphate) by esterifying an acyl-group to the sn-2 position of the glycerol backbone. Next, magnesium-dependent phosphatidate phosphatase catalyzes the conversion of phosphatidic acid into diacylglycerol. Last, the enzyme diacylglycerol O-acyltransferase synthesizes triacylglycerol from diacylglycerol and a fatty acyl-CoA.

Reactions and transport:
1. NADH + Dihydroxyacetone phosphate + Hydrogen Ion => NAD + Glycerol 3-phosphate; catalysed by Glycerol-3-phosphate dehydrogenase [NAD(+)], cytoplasmic (Gpd1l)
2. Anteisoheneicosanoyl-CoA + Glycerol 3-phosphate => Coenzyme A + LPA(a-21:0/0:0); catalysed by Glycerol-3-phosphate acyltransferase 2, mitochondrial (Gpat2)
3. Transport: LPA(a-21:0/0:0) [Mitochondrial Outer Membrane] => LPA(a-21:0/0:0) [Endoplasmic Reticulum Membrane]
4. Palmityl-CoA + LPA(a-21:0/0:0) => Coenzyme A + PA(a-21:0/16:0); catalysed by 1-acylglycerol-3-phosphate O-acyltransferase 1
5. Water + PA(a-21:0/16:0) => DG(a-21:0/16:0/0:0) + Phosphate; catalysed by Lipin 2
6. Isotetracosanoyl-CoA + DG(a-21:0/16:0/0:0) => Coenzyme A + TG(a-21:0/16:0/i-24:0); catalysed by Diacylglycerol O-acyltransferase (Dgat1)

Linked pathways:
Glycolysis via Dihydroxyacetone phosphate

Proteins:
Glycerol-3-phosphate dehydrogenase [NAD(+)] (Gpd1l, D3ZAP9); Glycerol-3-phosphate acyltransferase 2, mitochondrial (Gpat2, D3ZI76); 1-acylglycerol-3-phosphate O-acyltransferase 1; Lipin 2; Diacylglycerol O-acyltransferase 1 (Dgat1, Q9ERM3)

Metabolites:
Anteisoheneicosanoyl-CoA; Coenzyme A; DG(a-21:0/16:0/0:0); Dihydroxyacetone phosphate; Glycerol 3-phosphate; Hydrogen Ion; Isotetracosanoyl-CoA; LPA(a-21:0/0:0); NAD; NADH; PA(a-21:0/16:0); Palmityl-CoA; Phosphate; TG(a-21:0/16:0/i-24:0); Water

Pathway: De Novo Triacylglycerol Biosynthesis TG(a-21:0/16:0/i-24:0) (SMP0106764, PW107805)